Nitrogen metabolism in Anaerofustis stercorihominis DSM 17244
Subsystem of . (ModelSEED/MicrobiomeNotebooks), a genome-scale metabolic model of Anaerofustis stercorihominis DSM 17244. It holds 4 reactions and 3 genes.
The model file names no subsystems; reactions are grouped by the subsystem or pathway that their identifiers have in BiGG, VMH, KEGG or MetaCyc, so a group may be only a fragment of its pathway.

reaction | equation | compartment | EC | gene rule | PMID
rxn00568_c0: ammonium-hydroxide:NADP+ oxidoreductase | 3 NADH + 5 H+ + Nitrite → 2 H2O + 3 NAD + NH3 | cytosol | 1.6.6.-, 1.7.1.15, 1.7.1.4 | HBFGKM_03910 and HBFGKM_03905 | -
rxn00102_c0: carbonate hydro-lyase (carbon-dioxide-forming) | H+ + H2CO3 ⇌ H2O + CO2 | cytosol | 4.2.1.1 | HBFGKM_09025 | -
rxn00569_c0: Nitrite reductase (NAD(P)H) | 3 NADPH + 5 H+ + Nitrite → 2 H2O + 3 NADP + NH3 | cytosol | 1.7.1.4 | HBFGKM_03910 and HBFGKM_03905 | -
rxn05064_c0: carbamate hydro-lyase | 2 H+ + Carbamate → CO2 + NH3 | cytosol | 3.5.1.110, 4.2.1.104 | - | -

Genes: HBFGKM_03910, HBFGKM_03905, HBFGKM_09025